Glutamate Metabolism in Escherichia coli str. K-12 substr. MG1655
Subsystem of REL (aakashsur/AG3C), a genome-scale metabolic model of Escherichia coli str. K-12 substr. MG1655. It holds 4 reactions and 7 genes.

1. glutaminase, EC 1.4.1.13, 1.4.7.1, 3.5.1.2
   H2O + L-Glutamine -> L-Glutamate + Ammonium  (cytosol)
   Genes: (pabB [b1812]) or (glsB [b1524]) or (glsA [b0485])

2. Glutamate Decarboxylase, EC 4.1.1.15
   L-Glutamate + H+ -> CO2 + 4-Aminobutanoate  (cytosol)
   Genes: (gadA [b3517]) or (gadB [b1493])

3. glutamate dehydrogenase (NADP), EC 1.4.1.13, 1.4.1.3, 1.4.1.4
   H2O + L-Glutamate + Nicotinamide adenine dinucleotide phosphate <-> Nicotinamide adenine dinucleotide phosphate - reduced + 2-Oxoglutarate + H+ + Ammonium  (cytosol)
   Genes: gdhA [b1761]

4. glutaminase, EC 1.4.1.13, 1.4.7.1, 3.5.1.2
   L-Glutamine + H2O -> L-Glutamate + Ammonium  (periplasm)
   Genes: ansB [b2957]